mcadre_results (LewisLabUCSD/iCHO3K): Pyrimidine Catabolism
Organism: Homo sapiens
19 reactions and 14 genes.

1. Cytosine deaminase (CSND), EC 3.5.4.1
   Cytosine + H2O + H+ => Ammonium + Uracil  (cytosol)

2. dihydrouracil dehydrogenase (NADP) (DURAD), EC 1.3.1.2
   5,6-dihydrouracil + NADP+ <=> H+ + NADPH + Uracil  (cytosol)
   Genes: DPYD

3. pyrimidine-nucleoside phosphorylase (uracil) (PYNP2r), EC 2.4.2.2, 2.4.2.3
   Phosphate + Uridine <=> alpha-D-Ribose 1-phosphate + Uracil  (cytosol)
   Genes: (UPP1) or (UPP2) or (UPP1)

4. D-3-Amino-isobutanoate:pyruvate aminotransferase, mitochondrial (D3AIBTm), EC 2.6.1.40
   D-3-Amino-isobutanoate + Pyruvate <=> 2-Methyl-3-oxopropanoate + L-Alanine  (mitochondrion)

5. dCMP deaminase (DCMPDA), EC 3.5.4.12
   dCMP + H2O + H+ <=> dUMP + Ammonium  (cytosol)
   Genes: DCTD

6. 5'-nucleotidase (dUMP) (NTD1), EC 3.1.3.5, 3.1.3.89
   dUMP + H2O => Deoxyuridine + Phosphate  (cytosol)
   Genes: NT5C

7. dihydropyrimidinase (5,6-dihydrouracil) (DHPM1), EC 3.5.2.2
   5,6-dihydrouracil + H2O => N-Carbamoyl-beta-alanine + H+  (cytosol)
   Genes: (DPYS) or (DPYSL3) or (DPYSL2)

8. b-ureidopropionase (UPPN), EC 3.5.1.6
   N-Carbamoyl-beta-alanine + H2O + 2 H+ => beta-Alanine + CO2 + Ammonium  (cytosol)
   Genes: UPB1

9. dihydropyrimidinase (dihydrothymine) (DHPM2), EC 3.5.2.2
   5,6-Dihydrothymine + H2O => 3-Ureidoisobutyrate + H+  (cytosol)

10. beta-ureidopropionase (D-3-amino-isobutanoate forming) (BUP2)
   3-Ureidoisobutyrate + H2O + 2 H+ => D-3-Amino-isobutanoate + CO2 + Ammonium  (cytosol)
   Genes: UPB1

11. dihydrothymin dehydrogenase (NADP) (DURAD2), EC 1.3.1.2
   5,6-Dihydrothymine + NADP+ <=> H+ + NADPH + Thymine  (cytosol)
   Genes: DPYD

12. thymidine phosphorylase (TMDPP), EC 2.4.2.2, 2.4.2.4
   Phosphate + Thymidine <=> 2-Deoxy-D-ribose 1-phosphate + Thymine  (cytosol)
   Genes: TYMP

13. 2-deoxy-D-ribose 1-phosphate phosphorylase (2DR1PP)
   2-Deoxy-D-ribose 1-phosphate + H2O => Deoxyribose + Phosphate  (cytosol)

14. 5'-nucleotidase (UMP) (NTD2), EC 3.1.3.5
   H2O + UMP => Phosphate + Uridine  (cytosol)
   Genes: NT5C3A

15. 5'-nucleotidase (dCMP) (NTD3), EC 3.1.3.5, 3.1.3.89
   dCMP + H2O => Deoxycytidine + Phosphate  (cytosol)
   Genes: (NT5C1B) or (NT5C) or (NT5C1B)

16. deoxycytidine deaminase (DCYTD), EC 3.5.4.5
   Deoxycytidine + H2O + H+ => Deoxyuridine + Ammonium  (cytosol)
   Genes: (CDA) or (AICDA)

17. 5'-nucleotidase (CMP) (NTD4), EC 3.1.3.5, 3.1.3.91
   CMP + H2O => Cytidine + Phosphate  (cytosol)
   Genes: NT5C3A

18. cytidine deaminase (CYTD), EC 3.5.4.5
   Cytidine + H2O + H+ => Ammonium + Uridine  (cytosol)
   Genes: (CDA) or (AICDA)

19. 5'-nucleotidase (dTMP) (NTD5), EC 3.1.3.35, 3.1.3.5, 3.1.3.89
   dTMP + H2O => Phosphate + Thymidine  (cytosol)
   Genes: NT5C